KBase model GCF_000757785.1: Lipopolysaccharide Biosynthesis / Recycling
Organism: Pluralibacter gergoviae
10 reactions and 6 genes.
The model file names no subsystems; reactions are grouped by the subsystem or pathway that their identifiers have in BiGG, VMH, KEGG or MetaCyc, so a group may be only a fragment of its pathway.

reaction | equation | compartment | EC | gene rule | PMID
rxn08708_c0: LPS heptose kinase I (LPS core synthesis) | ATP + heptosyl-heptosyl-kdo2-lipidA <=> ADP + 4 H+ + phospho-heptosyl-heptosyl-kdo2-lipidA | cytosol | - | LG71_RS03285 | -
rxn08712_c0: heptosyltransferase III (LPS core synthesis) | ADP-L-glycero-D-manno-heptose + phospho-heptosyl-heptosyl-kdo2-lipidA <=> ADP + heptosyl-phospho-heptosyl-heptosyl-kdo2-lipidA | cytosol | - | LG71_RS03295 | -
rxn08709_c0: LPS heptose kinase II (LPS core synthesis) | ATP + heptosyl-phospho-heptosyl-heptosyl-kdo2-lipidA <=> ADP + H+ + phospho-heptosyl-phospho-heptosyl-heptosyl-kdo2-lipidA | cytosol | - | LG71_RS03275 | -
rxn08954_c0: 3-deoxy-D-manno-octulosonic acid transferase III (LPS core biosynthesis) | CMP-KDO + phospho-heptosyl-phospho-heptosyl-heptosyl-kdo2-lipidA <=> CMP + H+ + kdo-phospho-heptosyl-phospho-heptosyl-heptosyl-kdo2-lipidA | cytosol | - | LG71_RS03270 | -
rxn09225_c0: rhamnosyltransferase I (LPS core biosynthesis) | 4 H+ + dTDP-rhamnose + kdo-phospho-heptosyl-phospho-heptosyl-heptosyl-kdo2-lipidA => dTDP + inner core oligosaccharide lipid A | cytosol | - | - | -
rxn08618_c0: glucosyltransferase I (LPS core synthesis) | UDP-glucose + inner core oligosaccharide lipid A <=> UDP + 4 H+ + glucosyl-inner core oligosaccharide lipid A | cytosol | - | LG71_RS03290 | -
rxn08583_c0: galactosyltransferase I (LPS core synthesis) | UDP-glucose + glucosyl-inner core oligosaccharide lipid A => UDP + galactosyl-glucosyl-inner core oligosaccharide lipid A | cytosol | - | - | -
rxn08619_c0: glucosyltransferase II (LPS core synthesis) | UDP-glucose + galactosyl-glucosyl-inner core oligosaccharide lipid A <=> UDP + glucosyl-galactosyl-glucosyl-inner core oligosaccharide lipid A | cytosol | - | LG71_RS17835 | -
rxn08620_c0: glucosyltransferase III (LPS core synthesis) | UDP-glucose + glucosyl-galactosyl-glucosyl-inner core oligosaccharide lipid A => UDP + glucosyl-glucosyl-galactosyl-glucosyl-inner core oligosaccharide lipid A | cytosol | - | - | -
rxn08713_c0: heptosyltransferase IV (LPS core synthesis) | ADP-L-glycero-D-manno-heptose + glucosyl-glucosyl-galactosyl-glucosyl-inner core oligosaccharide lipid A => ADP + core oligosaccharide lipid A | cytosol | - | - | -

Genes: LG71_RS03275, LG71_RS03285, LG71_RS03270, LG71_RS03295, LG71_RS03290, LG71_RS17835